Streptomycin biosynthesis in Acidithiobacillus caldus (strain SM-1)
Subsystem of Path2Models BMID000000141168, a genome-scale metabolic model of Acidithiobacillus caldus (strain SM-1). It holds 8 reactions and 14 genes.
The model assigns no subsystems; reactions are grouped by the KEGG pathway of their KEGG reaction, so a group may be only a fragment of its pathway. Arrows are two-way because the pipeline did not curate directions.

- H(+) + beta-D-glucose 6-phosphate(2-) + ADP ⇌ ATP + D-glucopyranose in the intracellular. ATP:D-glucose 6-phosphotransferase (EC 2.7.1.1, 2.7.1.2), encoded by ATC_RS02595. KEGG R00299.
- H(+) + dTDP-4-dehydro-6-deoxy-L-mannose(2-) + NADPH ⇌ NADP(+) + dTDP-6-deoxy-beta-L-mannose in the intracellular. dTDP-6-deoxy-L-talose:NADP+ 4-oxidoreductase (EC 1.1.1.133, 1.1.1.134), encoded by rfbD or MetaCyc_GJBS_389_MONOMER. KEGG R02776, R02777.
- dTDP-4-dehydro-6-deoxy-L-mannose(2-) ⇌ dTDP-4-dehydro-6-deoxy-alpha-D-glucose in the intracellular. dTDP-4-dehydro-6-deoxy-D-glucose 3,5-epimerase (EC 5.1.3.13), encoded by rfbC or MetaCyc_GJBS_392_MONOMER. KEGG R06514.
- H2O + dTDP-4-dehydro-6-deoxy-alpha-D-glucose ⇌ dTDP-alpha-D-glucose in the intracellular. dTDPglucose 4,6-hydro-lyase (EC 4.2.1.46), encoded by rfbB or MetaCyc_GJBS_388_MONOMER. KEGG R06513.
- H(+) + diphosphate(3-) + dTDP-alpha-D-glucose ⇌ H(+) + dTTP(3-) + alpha-D-glucose 1-phosphate(2-) in the intracellular. dTTP:alpha-D-glucose-1-phosphate thymidylyltransferase (EC 2.7.7.24, 2.7.7.33), encoded by rfbA or MetaCyc_GJBS_393_MONOMER. KEGG R02328.
- beta-D-glucose 6-phosphate(2-) ⇌ alpha-D-glucose 1-phosphate(2-) in the intracellular. alpha-D-Glucose 1-phosphate 1,6-phosphomutase (EC 5.4.2.2, 5.4.2.5), encoded by ATC_RS02780. KEGG R08639.
- beta-D-glucose 6-phosphate(2-) ⇌ 1D-myo-inositol 3-phosphate(2-) in the intracellular. 1D-myo-inositol-3-phosphate lyase (isomerizing) (EC 5.5.1.4), no gene assigned. KEGG R07324.
- H2O + 1D-myo-inositol 3-phosphate(2-) ⇌ myo-inositol + phosphate in the intracellular. 1D-myo-Inositol 3-phosphate phosphohydrolase (EC 3.1.3.25), encoded by ATC_RS00335 or ATC_RS04085 or MetaCyc_GJBS_69_MONOMER or MetaCyc_GJBS_837_MONOMER. KEGG R01187.